Pathway: Integrated stress response (ISR) signaling pathway - Amycolatopsis sp. FBCC-B4732
KEGG pathway aprt04156
Organism: Amycolatopsis sp. FBCC-B4732 (Prokaryotes > Bacteria > Actinomycetota > Amycolatopsis)
Projected from a reference pathway through KEGG orthologs, so not all of it need apply to this organism.
Only part of this genome's gene assignments is listed here.
Class: Cellular Processes > Cell growth and death

Genes
* dnaK (MUY14_37720): molecular chaperone DnaK [K04043]
* groL (MUY14_15840): chaperonin GroEL [K04077; EC 5.6.1.7]
* groL (MUY14_33010): chaperonin GroEL [K04077; EC 5.6.1.7]
* groL (MUY14_40980): chaperonin GroEL [K04077; EC 5.6.1.7]
* htpG (MUY14_17495): molecular chaperone HtpG [K04079]
* MUY14_20555: HSP90 family protein [K04079]
